Published model iAC560: Tyrosine, Tryptophan, and Phenylalanine Metabolism
Organism: Leishmania major strain Friedlin
3 reactions and 3 genes.
The model file names no subsystems; reactions are grouped by the subsystem or pathway that their identifiers have in BiGG, VMH, KEGG or MetaCyc, so a group may be only a fragment of its pathway.

reaction | equation | compartment | EC | gene rule | PMID
Indole-3-pyruvate carboxylase | H + Indolepyruvate <=> CO2 + Indole 3 acetaldehyde | cytosol | 4.1.1.43, 4.1.1.74 | LmjF34.3250 | -
phenylalanine transaminase | 2 Oxoglutarate + L Phenylalanine <=> L Glutamate + Phenylpyruvate | cytosol | 2.6.1.1, 2.6.1.5, 2.6.1.57 | LmjF35.0820 or LmjF36.2360 | -
tyrosine transaminase | 2 Oxoglutarate + L Tyrosine <=> 3 4 Hydroxyphenyl pyruvate + L Glutamate | cytosol | 2.6.1.1, 2.6.1.5, 2.6.1.57 | LmjF36.2360 or LmjF35.0820 | -

Genes: LmjF34.3250, LmjF35.0820, LmjF36.2360